Organism: Homo sapiens
Category: Metabolic

## Description
A triglyceride (TG, triacylglycerol, TAG, or triacylglyceride) is an ester derived from glycerol and three fatty acids. Triglycerides are the main constituents of body fat in humans and other animals, as well as vegetable fat. They are also present in the blood to enable the bidirectional transference of adipose fat and blood glucose from the liver, and are a major component of human skin oils. (Wikipedia) De novo biosynthesis of triglycerides is also known as the phosphatidic acid pathway, and it is mainly associated with the liver and adipose tissue. All membrane-localized enzymes are coloured dark green in the image. First, dihydroxyacetone phosphate (or glycerone phosphate) from glycolysis is used by the cytosolic enzyme glycerol-3-phosphate dehydrogenase [NAD(+)] to synthesize sn-glycerol 3-phosphate. Second, the mitochondrial outer membrane enzyme glycerol-3-phosphate acyltransferase esterifies an acyl-group to the sn-1 position of sn-glycerol 3-phosphate to form 1-acyl-sn-glycerol 3-phosphate (lysophosphatidic acid or LPA). The next three steps are localized to the endoplasmic reticulum membrane. The enzyme 1-acyl-sn-glycerol-3-phosphate acyltransferase converts LPA into phosphatidic acid (1,2-diacyl-sn-glycerol 3-phosphate) by esterifying an acyl-group to the sn-2 position of the glycerol backbone. Next, magnesium-dependent phosphatidate phosphatase catalyzes the conversion of phosphatidic acid into diacylglycerol. Last, the enzyme diacylglycerol O-acyltransferase synthesizes triacylglycerol from diacylglycerol and a fatty acyl-CoA.

## Reactions
1. NADH + Dihydroxyacetone phosphate + Hydrogen Ion => NAD + Glycerol 3-phosphate; catalyst: Glycerol-3-phosphate dehydrogenase [NAD(+)], cytoplasmic (GPD1)
2. Glycerol 3-phosphate + Erucoyl-CoA => Coenzyme A + LPA(22:1(13Z)/0:0); catalyst: Glycerol-3-phosphate acyltransferase 1, mitochondrial (GPAM)
3. LPA(22:1(13Z)/0:0) + Tetradecanoyl-CoA => Coenzyme A + PA(22:1(13Z)/14:0); catalyst: 1-acyl-sn-glycerol-3-phosphate acyltransferase alpha (AGPAT1)
4. PA(22:1(13Z)/14:0) + Water => Phosphate + DG(22:1(13Z)/14:0/0:0); catalyst: Phosphatidate phosphatase LPIN1 (LPIN1)
5. Eicosapentaenoyl-CoA + DG(22:1(13Z)/14:0/0:0) => Coenzyme A + TG(22:1(13Z)/14:0/20:5(5Z,8Z,11Z,14Z,17Z)); catalyst: Diacylglycerol O-acyltransferase 1 (DGAT1)

## Linked pathways
Glycolysis via Dihydroxyacetone phosphate

## Proteins
Glycerol-3-phosphate acyltransferase 1, mitochondrial (GPAM, Q9HCL2); Glycerol-3-phosphate dehydrogenase [NAD(+)], cytoplasmic (GPD1, P21695); 1-acyl-sn-glycerol-3-phosphate acyltransferase alpha (AGPAT1, Q99943); Diacylglycerol O-acyltransferase 1 (DGAT1, O75907); Phosphatidate phosphatase LPIN1 (LPIN1, Q14693)

## Metabolites
Coenzyme A; DG(22:1(13Z)/14:0/0:0); Dihydroxyacetone phosphate; Eicosapentaenoyl-CoA; Erucoyl-CoA; Glycerol 3-phosphate; Hydrogen Ion; LPA(22:1(13Z)/0:0); NAD; NADH; PA(22:1(13Z)/14:0); Phosphate; TG(22:1(13Z)/14:0/20:5(5Z,8Z,11Z,14Z,17Z)); Tetradecanoyl-CoA; Water

## References
PMID 18238778, PMID 21873652, PMID 16214399, PMID 8944226, PMID 24549054, PMID 7772607, PMID 14702039, PMID 17974005

Pathway: De Novo Triacylglycerol Biosynthesis TG(22:1(13Z)/14:0/20:5(5Z,8Z,11Z,14Z,17Z)) (SMP0023410, PW024285)